A KEGG organism pathway
Organism: Breviolum minutum Mf 1.05b.01 (Symbiodinium minutum Mf 1.05b.01) (Eukaryotes > Eukaryota > Sar > Alveolata)
Derived from the reference map by orthology, which does not show that the pathway is active here.

Reaction sequence 1 (genes listed for only part of it):
(1) Pyruvate => (S)-2-Acetolactate. (S)-2-Acetolactate + CO2 <=> 2 Pyruvate (R00226, EC 2.2.1.6). Catalysed by acetolactate synthase I/II/III large subunit: symbB.v1.2.032800.t1 (v1.2.032800.t1).
(2) (S)-2-Acetolactate => 3-Hydroxy-3-methyl-2-oxobutanoic acid. Reaction R05071. No gene is listed for this step.
(3) 3-Hydroxy-3-methyl-2-oxobutanoic acid => (R)-2,3-Dihydroxy-3-methylbutanoate. Reaction R04440. No gene is listed for this step.
(4) (R)-2,3-Dihydroxy-3-methylbutanoate => 3-Methyl-2-oxobutanoic acid. (R)-2,3-Dihydroxy-3-methylbutanoate <=> 3-Methyl-2-oxobutanoic acid + H2O (R04441, EC 4.2.1.9). Catalysed by dihydroxy-acid dehydratase: symbB.v1.2.004819.t1 (v1.2.004819.t1), symbB.v1.2.025894.t1 (v1.2.025894.t1).
(5) 3-Methyl-2-oxobutanoic acid <=> L-Valine. L-Valine + 2-Oxoglutarate <=> 3-Methyl-2-oxobutanoic acid + L-Glutamate (R01214, EC 2.6.1.42). Catalysed by branched-chain amino acid aminotransferase: symbB.v1.2.005061.t1 (v1.2.005061.t1), symbB.v1.2.008358.t1 (v1.2.008358.t1), symbB.v1.2.008358.t2 (v1.2.008358.t2).
(6) New starting compound: 2-Oxobutanoate => (S)-2-Aceto-2-hydroxybutanoate. Pyruvate + 2-Oxobutanoate <=> (S)-2-Aceto-2-hydroxybutanoate + CO2 (R08648, EC 2.2.1.6). Catalysed by acetolactate synthase I/II/III large subunit: symbB.v1.2.032800.t1.
(7) (S)-2-Aceto-2-hydroxybutanoate => (R)-3-Hydroxy-3-methyl-2-oxopentanoate. Reaction R05069. No gene is listed for this step.
(8) (R)-3-Hydroxy-3-methyl-2-oxopentanoate => (R)-2,3-Dihydroxy-3-methylpentanoate. Reaction R05068. No gene is listed for this step.
(9) (R)-2,3-Dihydroxy-3-methylpentanoate => (S)-3-Methyl-2-oxopentanoic acid. (R)-2,3-Dihydroxy-3-methylpentanoate <=> (S)-3-Methyl-2-oxopentanoic acid + H2O (R05070, EC 4.2.1.9). Catalysed by dihydroxy-acid dehydratase: symbB.v1.2.004819.t1, symbB.v1.2.025894.t1.
(10) (S)-3-Methyl-2-oxopentanoic acid <=> L-Isoleucine. L-Isoleucine + 2-Oxoglutarate <=> (S)-3-Methyl-2-oxopentanoic acid + L-Glutamate (R02199, EC 2.6.1.42). Catalysed by branched-chain amino acid aminotransferase: symbB.v1.2.005061.t1, symbB.v1.2.008358.t1, symbB.v1.2.008358.t2.

Reaction sequence 2 (genes listed for only part of it):
(1) L-Glutamate => N-Acetyl-L-glutamate. Acetyl-CoA + L-Glutamate <=> CoA + N-Acetyl-L-glutamate (R00259, EC 2.3.1.1). Catalysed by glutamate N-acetyltransferase / amino-acid N-acetyltransferase: symbB.v1.2.009425.t1 (v1.2.009425.t1).
(2) N-Acetyl-L-glutamate => N-Acetyl-L-glutamate 5-phosphate. Reaction R02649. No gene is listed for this step.
(3) N-Acetyl-L-glutamate 5-phosphate => N-Acetyl-L-glutamate 5-semialdehyde. Reaction R03443. No gene is listed for this step.
(4) N-Acetyl-L-glutamate 5-semialdehyde => N-Acetylornithine. N-Acetylornithine + 2-Oxoglutarate <=> N-Acetyl-L-glutamate 5-semialdehyde + L-Glutamate (R02283, EC 2.6.1.11). Catalysed by acetylornithine aminotransferase: symbB.v1.2.011506.t1 (v1.2.011506.t1).
(5) N-Acetylornithine => L-Ornithine. N-Acetylornithine + H2O <=> Acetate + L-Ornithine (R00669, EC 3.5.1.14, 3.5.1.16). Catalysed by acetylornithine deacetylase: symbB.v1.2.005807.t1 (v1.2.005807.t1); aminoacylase: symbB.v1.2.025325.t1 (v1.2.025325.t1). Alternatively: N-Acetylornithine + L-Glutamate <=> L-Ornithine + N-Acetyl-L-glutamate (R02282, EC 2.3.1.35). Catalysed by glutamate N-acetyltransferase / amino-acid N-acetyltransferase: symbB.v1.2.009425.t1.

Further reactions:
Oxaloacetate + Acetyl-CoA => Citrate. Citrate + CoA <=> Acetyl-CoA + H2O + Oxaloacetate (R00351, EC 2.3.3.1). Catalysed by citrate synthase: symbB.v1.2.015872.t1 (v1.2.015872.t1), symbB.v1.2.015872.t2 (v1.2.015872.t2), symbB.v1.2.022530.t1 (v1.2.022530.t1).
alpha-Isopropylmalate => 2-Isopropylmaleate. alpha-Isopropylmalate <=> 2-Isopropylmaleate + H2O (R03968, EC 4.2.1.33). Catalysed by 3-isopropylmalate dehydratase: symbB.v1.2.006892.t1 (v1.2.006892.t1).
2-Isopropylmaleate => (2R,3S)-3-Isopropylmalate. (2R,3S)-3-Isopropylmalate <=> 2-Isopropylmaleate + H2O (R04001, EC 4.2.1.33). Catalysed by 3-isopropylmalate dehydratase: symbB.v1.2.006892.t1.
L-Aspartate => 4-Phospho-L-aspartate. ATP + L-Aspartate <=> ADP + 4-Phospho-L-aspartate (R00480, EC 2.7.2.4). Catalysed by aspartate kinase: symbB.v1.2.017803.t1 (v1.2.017803.t1).
4-Phospho-L-aspartate => L-Aspartate 4-semialdehyde. L-Aspartate 4-semialdehyde + Orthophosphate + NADP+ <=> 4-Phospho-L-aspartate + NADPH + H+ (R02291, EC 1.2.1.11). Catalysed by aspartate-semialdehyde dehydrogenase: symbB.v1.2.028775.t1 (v1.2.028775.t1).
2-Oxoglutarate <=> L-Glutamate. L-Alanine + 2-Oxoglutarate <=> Pyruvate + L-Glutamate (R00258, EC 2.6.1.2). Catalysed by alanine transaminase: symbB.v1.2.010609.t1 (v1.2.010609.t1), symbB.v1.2.011053.t1 (v1.2.011053.t1), symbB.v1.2.011053.t2 (v1.2.011053.t2), symbB.v1.2.011053.t3 (v1.2.011053.t3), symbB.v1.2.014760.t1 (v1.2.014760.t1).
Links 2-Oxoglutarate + L-Phenylalanine and L-Glutamate + Phenylpyruvate. L-Phenylalanine + 2-Oxoglutarate <=> Phenylpyruvate + L-Glutamate (R00694, EC 2.6.1.5, 2.6.1.57). Catalysed by aromatic amino acid aminotransferase I / 2-aminoadipate transaminase: symbB.v1.2.016220.t1 (v1.2.016220.t1).
Links 2-Oxoglutarate + L-Tyrosine and L-Glutamate + 3-(4-Hydroxyphenyl)pyruvate. L-Tyrosine + 2-Oxoglutarate <=> 3-(4-Hydroxyphenyl)pyruvate + L-Glutamate (R00734, EC 2.6.1.5, 2.6.1.57). Catalysed by aromatic amino acid aminotransferase I / 2-aminoadipate transaminase: symbB.v1.2.016220.t1.
2-Oxoglutarate => Succinyl-CoA. 2-Oxoglutarate + CoA + NAD+ <=> Succinyl-CoA + CO2 + NADH + H+ (R08549, EC 1.2.1.105). Catalysed by 2-oxoglutarate dehydrogenase E1 component: symbB.v1.2.006546.t2 (v1.2.006546.t2), symbB.v1.2.009481.t1 (v1.2.009481.t1), symbB.v1.2.010303.t1 (v1.2.010303.t1); dihydrolipoyl dehydrogenase: symbB.v1.2.021712.t1 (v1.2.021712.t1), symbB.v1.2.021712.t2 (v1.2.021712.t2); 2-oxoglutarate dehydrogenase E2 component (dihydrolipoamide succinyltransferase): symbB.v1.2.015546.t1 (v1.2.015546.t1), symbB.v1.2.015546.t2 (v1.2.015546.t2), symbB.v1.2.040595.t1 (v1.2.040595.t1).
2-Oxoadipate => Glutaryl-CoA. 2-Oxoadipate + CoA + NAD+ <=> Glutaryl-CoA + CO2 + NADH + H+ (R01933, EC 1.2.1.-). Catalysed by dihydrolipoyl dehydrogenase: symbB.v1.2.021712.t1, symbB.v1.2.021712.t2; 2-oxoglutarate dehydrogenase E2 component (dihydrolipoamide succinyltransferase): symbB.v1.2.015546.t1, symbB.v1.2.015546.t2, symbB.v1.2.040595.t1.
2-Oxoadipate <=> L-2-Aminoadipate. L-2-Aminoadipate + 2-Oxoglutarate <=> 2-Oxoadipate + L-Glutamate (R01939, EC 2.6.1.39). Catalysed by aromatic amino acid aminotransferase I / 2-aminoadipate transaminase: symbB.v1.2.016220.t1.
Pyruvate => Acetyl-CoA. Pyruvate + CoA + NAD+ <=> Acetyl-CoA + CO2 + NADH + H+ (R00209, EC 1.2.1.104). Catalysed by dihydrolipoyl dehydrogenase: symbB.v1.2.021712.t1, symbB.v1.2.021712.t2.
3-Methyl-2-oxobutanoic acid => 2-Methylpropanoyl-CoA. 3-Methyl-2-oxobutanoic acid + CoA + NAD+ <=> 2-Methylpropanoyl-CoA + CO2 + NADH + H+ (R01210, EC 1.2.1.25). Catalysed by 2-oxoisovalerate dehydrogenase E1 component subunit alpha: symbB.v1.2.015623.t1 (v1.2.015623.t1); dihydrolipoyl dehydrogenase: symbB.v1.2.021712.t1, symbB.v1.2.021712.t2; 2-oxoisovalerate dehydrogenase E2 component (dihydrolipoyl transacylase): symbB.v1.2.038037.t1 (v1.2.038037.t1).
2-Oxobutanoate <=> (S)-2-Aminobutanoate. (S)-2-Aminobutanoate + 2-Oxoglutarate <=> 2-Oxobutanoate + L-Glutamate (R10991, EC 2.6.1.42). Catalysed by branched-chain amino acid aminotransferase: symbB.v1.2.005061.t1, symbB.v1.2.008358.t1, symbB.v1.2.008358.t2.
(S)-3-Methyl-2-oxopentanoic acid => (S)-2-Methylbutanoyl-CoA. (S)-3-Methyl-2-oxopentanoic acid + CoA + NAD+ <=> (S)-2-Methylbutanoyl-CoA + CO2 + NADH + H+ (R03171, EC 1.2.1.25). Catalysed by 2-oxoisovalerate dehydrogenase E1 component subunit alpha: symbB.v1.2.015623.t1; dihydrolipoyl dehydrogenase: symbB.v1.2.021712.t1, symbB.v1.2.021712.t2; 2-oxoisovalerate dehydrogenase E2 component (dihydrolipoyl transacylase): symbB.v1.2.038037.t1.
alpha-Isopropylmalate => (2R,3S)-3-Isopropylmalate. (2R,3S)-3-Isopropylmalate <=> alpha-Isopropylmalate (R10170, EC 4.2.1.33). Catalysed by 3-isopropylmalate dehydratase: symbB.v1.2.006892.t1.
4-Methyl-2-oxopentanoate <=> L-Leucine. L-Leucine + 2-Oxoglutarate <=> 4-Methyl-2-oxopentanoate + L-Glutamate (R01090, EC 2.6.1.42). Catalysed by branched-chain amino acid aminotransferase: symbB.v1.2.005061.t1, symbB.v1.2.008358.t1, symbB.v1.2.008358.t2.
4-Methyl-2-oxopentanoate => 3-Methylbutanoyl-CoA. 4-Methyl-2-oxopentanoate + CoA + NAD+ <=> 3-Methylbutanoyl-CoA + CO2 + NADH + H+ (R01651, EC 1.2.1.25). Catalysed by 2-oxoisovalerate dehydrogenase E1 component subunit alpha: symbB.v1.2.015623.t1; dihydrolipoyl dehydrogenase: symbB.v1.2.021712.t1, symbB.v1.2.021712.t2; 2-oxoisovalerate dehydrogenase E2 component (dihydrolipoyl transacylase): symbB.v1.2.038037.t1.
Links 2-Oxo-5-methylthiopentanoic acid and Homomethionine. 2-Oxo-5-methylthiopentanoic acid + L-Amino acid <=> Homomethionine + 2-Oxo acid (R08622, EC 2.6.1.-). Catalysed by branched-chain amino acid aminotransferase: symbB.v1.2.005061.t1, symbB.v1.2.008358.t1, symbB.v1.2.008358.t2.
Links 2-Oxo-6-methylthiohexanoic acid and Dihomomethionine. 2-Oxo-6-methylthiohexanoic acid + L-Amino acid <=> Dihomomethionine + 2-Oxo acid (R08626, EC 2.6.1.-). Catalysed by branched-chain amino acid aminotransferase: symbB.v1.2.005061.t1, symbB.v1.2.008358.t1, symbB.v1.2.008358.t2.

Other genes on the map:
symbB.v1.2.029520.t1 (v1.2.029520.t1): - [K21682; EC 1.2.1.51]
symbB.v1.2.029521.t1 (v1.2.029521.t1): - [K21682; EC 1.2.1.51]

The pathway described above: 2-Oxocarboxylic acid metabolism - Breviolum minutum Mf 1.05b.01 (Symbiodinium minutum Mf 1.05b.01)
KEGG pathway smin01210
Class: Pathway map

2-Oxocarboxylic acids, also called 2-oxo acids and alpha-keto acids, are the most elementary set of metabolites that includes pyruvate (2-oxopropanoate), 2-oxobutanoate, oxaloacetate (2-oxosuccinate) and 2-oxoglutarate. This diagram illustrates the architecture of chain extension and modification reaction modules for 2-oxocarboxylic acids. The chain extension module RM001 is a tricarboxylic pathway where acetyl-CoA derived carbon is used to extend the chain length by one. The chain modification modules RM002 (including RM032) and RM033, together with a reductive amination step (RC00006 or RC00036), generate basic and branched-chain amino acids, respectively. The modification module RM030 is used in the biosynthesis of glucosinolates, a class of plant secondary metabolites, for conversion to oxime followed by addition of thio-glucose moiety. Furthermore, the chain extension from 2-oxoadipate to 2-oxosuberate is followed by coenzyme B biosynthesis in methonogenic archaea.

Modules complete in this genome:
Pyruvate oxidation, pyruvate => acetyl-CoA (M00307)
